Arginine biosynthesis in Saccharomyces cerevisiae S288C
Subsystem of The Consensus Genome-Scale Metabolic Model of Yeast (hongzhonglu/digital_cell_course), a genome-scale metabolic model of Saccharomyces cerevisiae S288C. It holds 8 reactions and 7 genes.

1. acetylglutamate kinase, EC 1.2.1.38, 2.7.2.8
   ATP + N-acetyl-L-glutamate -> ADP + N-acetyl-L-gamma-glutamyl phosphate  (mitochondrion)
   Genes: ARG56
   KEGG R02649; MetaNetX MNXR95256

2. N-acetyl-g-glutamyl-phosphate reductase, EC 1.2.1.38, 2.7.2.8
   H+ + N-acetyl-L-gamma-glutamyl phosphate + NADPH -> 2-acetamido-5-oxopentanoate + NADP(+) + phosphate  (mitochondrion)
   Genes: ARG56
   KEGG R03443; MetaNetX MNXR95530

3. acteylornithine transaminase, EC 2.6.1.11
   2-acetamido-5-oxopentanoate + L-glutamate -> 2-oxoglutarate + N(2)-acetyl-L-ornithine  (mitochondrion)
   Genes: ARG8
   KEGG R02283; MetaNetX MNXR95388

4. ornithine transacetylase, EC 2.3.1.1, 2.3.1.35
   L-glutamate + N(2)-acetyl-L-ornithine -> N-acetyl-L-glutamate + ornithine  (mitochondrion)
   Genes: ARG7
   KEGG R02282; MetaNetX MNXR102221

5. arginase, EC 3.5.3.1
   H2O + L-arginine -> ornithine + urea  (cytoplasm)
   Genes: CAR1
   KEGG R00551; MetaNetX MNXR95945

6. ornithine carbamoyltransferase, EC 2.1.3.3
   carbamoyl phosphate + ornithine -> H+ + L-citrulline + phosphate  (cytoplasm)
   Genes: ARG3
   KEGG R01398; MetaNetX MNXR102137

7. argininosuccinate synthase, EC 6.3.4.5
   ATP + L-aspartate + L-citrulline <-> (N(omega)-L-arginino)succinic acid + AMP + diphosphate + H+  (cytoplasm)
   Genes: ARG1
   Evidence: PMID 35347
   KEGG R01954; MetaNetX MNXR138060
   Note: MetaNetX ID curated (PR #220)

8. argininosuccinate lyase, EC 4.3.2.1
   (N(omega)-L-arginino)succinic acid <-> fumarate + L-arginine  (cytoplasm)
   Genes: ARG4
   KEGG R01086; MetaNetX MNXR138059
   Note: MetaNetX ID curated (PR #220)

Genes: ARG56, ARG8, CAR1, ARG4, ARG1, ARG3, ARG7